Glycolysis / Gluconeogenesis in Staphylococcus warneri
Subsystem of 1292.160 (emmamglass/PATHGENN), a genome-scale metabolic model of Staphylococcus warneri. It holds 31 reactions and 51 genes.
The model file names no subsystems; reactions are grouped by the subsystem or pathway that their identifiers have in BiGG, VMH, KEGG or MetaCyc, so a group may be only a fragment of its pathway.
The model names genes by KEGG entries, such as swa:A284_02360. These are probably homologs, not this organism's own genes.

- 3-Phosphoglycerate <-> 2-Phospho-D-glycerate in the cytosol. 2-Phospho-D-glycerate 2,3-phosphomutase (EC 5.4.2.1, 5.4.2.11, 5.4.2.12), encoded by swa:A284_02360 or sdo:SD1155_06665 or sdo:SD1155_04765 or seqi:A6J79_07920.
- 2-Phospho-D-glycerate <-> H2O + Phosphoenolpyruvate in the cytosol. 14-3-2-protein (EC 4.2.1.11), encoded by sdo:SD1155_06670.
- ATP + Oxaloacetate <-> ADP + CO2 + Phosphoenolpyruvate in the cytosol. ATP:oxaloacetate carboxy-lyase (transphosphorylating) (EC 4.1.1.49), encoded by sdo:SD1155_10945.
- ADP + Phosphoenolpyruvate + H+ <-> ATP + Pyruvate in the cytosol. ATP:pyruvate 2-O-phosphotransferase (EC 2.7.1.40), encoded by swa:A284_05305.
- 2 Oxidizedferredoxin + CoA + Pyruvate <-> Acetyl-CoA + 2 Reducedferredoxin + CO2 + H+ in the cytosol. pyruvate synthase (EC 1.2.7.-, 1.2.7.1), encoded by swa:A284_07170 or sdo:SD1155_08610.
- Acetyl-CoA + Dihydrolipoamide <-> CoA + S-Acetyldihydrolipoamide in the cytosol. DIHYDLIPACETRANS-RXN (EC 2.3.1.12), encoded by sdo:SD1155_07755 or swa:A284_02080.
- Lipoamide + 2-Hydroxyethyl-ThPP <-> TPP + S-Acetyldihydrolipoamide in the cytosol. 2-(alpha-Hydroxyethyl)thiamine diphosphate:lipoamide (EC 1.2.4.1), encoded by swa:A284_08360 or ppd:Ppro_1027 or sdo:SD1155_07745 or grl:LPB144_07740.
- Pyruvate + TPP + H+ -> 2-Hydroxyethyl-ThPP + CO2 in the cytosol. pyruvate dehydrogenase E1 component alpha subunit (EC 1.2.4.1, 2.2.1.6, 4.1.1.1), encoded by swa:A284_08360 or sdo:SD1155_02750 or spas:STP1_1097 or swa:A284_04170 or ppd:Ppro_1027 or sdo:SD1155_11955 or sdo:SD1155_07745 or grl:LPB144_07740.
- L-Lactate + NAD <-> NADH + Pyruvate + H+ in the cytosol. (S)-Lactate:NAD+ oxidoreductase (EC 1.1.1.27), encoded by sdo:SD1155_02755.
- Dihydrolipoamide-E + NAD <-> Enzyme N6-(lipoyl)lysine + NADH + H+ in the cytosol. Enzyme N6-(Dihydrolipoyl)Lysine:Nad+ Oxidoreductase; Dihydrolipoyl Dehydrogenase (EC 1.8.1.4), encoded by swa:A284_06140 or swa:A284_08350 or swa:A284_02065.
- ALPHA-D-GLUCOSE + Protein N-pros-phosphohistidine <-> 6-O-phosphonato-alpha-D-glucopyranose + Protein histidine in the cytosol. Protein-N(pai)-phosphohistidine:sugar N(pai)-phosphotransferase (EC 2.7.1.69), encoded by swa:A284_06530 or swa:A284_01770.
- Salicin + Protein N-pros-phosphohistidine <-> Salicin-6P + Protein histidine in the cytosol. Protein-N(pai)-phosphohistidine:sugar N(pai)-phosphotransferase (EC 2.7.1.69), encoded by swa:A284_06530.
- Salicin-6P + H2O <-> Saligenin + beta-D-Glucose 6-phosphate in the cytosol. Salicin 6-phosphate glucohydrolase (EC 3.2.1.86), encoded by swa:A284_01425.
- D-glucose-6-phosphate <-> beta-D-Glucose 6-phosphate in the cytosol. Glucose-6-Phosphate Isomerase (EC 5.1.3.15, 5.3.1.9), encoded by sdo:SD1155_07185 or eio:H9L01_02140.
- beta-D-Glucose 6-phosphate <-> D-fructose-6-phosphate in the cytosol. Glucose-6-Phosphate Isomerase (EC 5.3.1.9), encoded by sdo:SD1155_07185 or eio:H9L01_02140.
- ATP + beta-D-Glucose <-> ADP + H+ + beta-D-Glucose 6-phosphate in the cytosol. Glucokinase (EC 2.7.1.1, 2.7.1.2), encoded by pbh:AAW51_3022 or swa:A284_05980.
- Arbutin-6P + H2O <-> Quinol + beta-D-Glucose 6-phosphate in the cytosol. Arbutin 6-phosphate glucohydrolase (EC 3.2.1.86), encoded by swa:A284_01425.
- Ursin + Protein N-pros-phosphohistidine <-> Arbutin-6P + Protein histidine in the cytosol. Protein-N(pai)-phosphohistidine:sugar N(pai)-phosphotransferase (EC 2.7.1.69), encoded by swa:A284_06530.
- 6-O-phosphonato-alpha-D-glucopyranose <-> 6-O-phosphonato-beta-D-fructofuranose in the cytosol. RXN-6182 (EC 5.3.1.9), encoded by sdo:SD1155_07185 or eio:H9L01_02140.
- H2O + 1,6-di-O-phosphonato-beta-D-fructofuranose <-> Phosphate + 6-O-phosphonato-beta-D-fructofuranose in the cytosol. D-fructose 1,6-diphosphatase (EC 3.1.3.11), encoded by swa:A284_01950.
- ATP + 6-O-phosphonato-beta-D-fructofuranose <-> ADP + H+ + 1,6-di-O-phosphonato-beta-D-fructofuranose in the cytosol. 6-phosphofructokinase (EC 2.7.1.11), encoded by sdo:SD1155_10505.
- 1,6-di-O-phosphonato-beta-D-fructofuranose <-> Glycerone-phosphate + Glyceraldehyde3-phosphate in the cytosol. 1,6-Diphosphofructose aldolase (EC 4.1.2.13), encoded by sdo:SD1155_00335 or sdo:SD1155_02810.
- Glyceraldehyde3-phosphate <-> Glycerone-phosphate in the cytosol. Triosephosphate Isomerase (EC 5.3.1.1), encoded by sdo:SD1155_06660.
- NAD + Phosphate + Glyceraldehyde3-phosphate <-> NADH + H+ + 1,3-Bisphospho-D-glycerate in the cytosol. 3-phosphoglyceraldehyde dehydrogenase (EC 1.2.1.12, 1.2.1.59), encoded by sdo:SD1155_06650 or sdo:SD1155_10455.
- ATP + 3-Phosphoglycerate <-> 1,3-Bisphospho-D-glycerate + ADP in the cytosol. 3-PGK (EC 2.7.2.3), encoded by dsd:GD606_04755 or sdo:SD1155_06655.
- ATP + ALPHA-D-GLUCOSE <-> ADP + H+ + 6-O-phosphonato-alpha-D-glucopyranose in the cytosol. ATP:alpha-D-glucose 6-phosphotransferase (EC 2.7.1.1, 2.7.1.2), encoded by pbh:AAW51_3022 or swa:A284_05980.
- Ethanol + NAD <-> Acetaldehyde + NADH + H+ in the cytosol. ALCOHOL-DEHYDROG-RXN (EC 1.1.1.1, 1.1.1.71), encoded by std:SPPN_10495 or reh:H16_B1699 or ene:ENT_01630.
- H2O + NAD + Acetaldehyde <-> NADH + Acetate + 2 H+ in the cytosol. Aldehyde Dehydrogenase, Putative (Aldh) (EC 1.2.1.3, 1.2.1.5), encoded by swa:A284_01890 or swa:A284_04405 or sdo:SD1155_00320.
- ATP + CoA + Acetate -> PPi + AMP + Acetyl-CoA + H+ in the cytosol. Acetyl-Coa Synthetase (EC 6.2.1.1), encoded by swa:A284_05115 or lok:Loa_02491 or sdo:SD1155_02855.
- D-Glucose <-> beta-D-Glucose in the cytosol. Aldose 1-epimerase (EC 5.1.3.3), encoded by sdo:SD1155_01375.
- Glucose-1-phosphate <-> D-glucose-6-phosphate in the cytosol. Phosphoglucomutase (EC 5.4.2.2, 5.4.2.5), encoded by swa:A284_02050 or salx:SALLE_v1c03860.